Carnobacterium_maltaromaticum_S44_bc39__testmultiplegenomes.RAST.fbamodel (TheMEMOLab/SalmonMicrobialGenomeAtlas_SMGA): Pyruvate metabolism
Organism: Carnobacterium maltaromaticum
5 reactions and 7 genes.
The model file names no subsystems; reactions are grouped by the subsystem or pathway that their identifiers have in BiGG, VMH, KEGG or MetaCyc, so a group may be only a fragment of its pathway.

reaction | equation | compartment | EC | gene rule | PMID
Lactate NAD plus oxidoreductase | NAD + D-Lactate <-> NADH + Pyruvate + H+ | cytosol_0 | 1.1.1.28 | Carnobacterium_maltaromaticum_S44_bc39__testmultiplegenomes.RAST.CDS.71 or Carnobacterium_maltaromaticum_S44_bc39__testmultiplegenomes.RAST.CDS.70 | -
Acetyl-CoA:formate C-acetyltransferase | CoA + Pyruvate -> Acetyl-CoA + Formate | cytosol_0 | 2.3.1.54 | Carnobacterium_maltaromaticum_S44_bc39__testmultiplegenomes.RAST.CDS.1901 or Carnobacterium_maltaromaticum_S44_bc39__testmultiplegenomes.RAST.CDS.1902 | -
(S)-Malate:NADP+ oxidoreductase(oxaloacetate-decarboxylating) | NADP + L-Malate -> NADPH + CO2 + Pyruvate | cytosol_0 | 1.1.1.40 | Carnobacterium_maltaromaticum_S44_bc39__testmultiplegenomes.RAST.CDS.40 | -
S Lactoylglutathione methylglyoxal lyase isomerizing | (R)-S-Lactoylglutathione <-> GSH + 2-Oxopropanal | cytosol_0 | 4.4.1.5 | Carnobacterium_maltaromaticum_S44_bc39__testmultiplegenomes.RAST.CDS.2955 | -
Acetyl phosphate phosphohydrolase | H2O + Acetylphosphate -> Phosphate + Acetate + H+ | cytosol_0 | 3.6.1.7 | Carnobacterium_maltaromaticum_S44_bc39__testmultiplegenomes.RAST.CDS.2491 | -

Genes: Carnobacterium_maltaromaticum_S44_bc39__testmultiplegenomes.RAST.CDS.71, Carnobacterium_maltaromaticum_S44_bc39__testmultiplegenomes.RAST.CDS.70, Carnobacterium_maltaromaticum_S44_bc39__testmultiplegenomes.RAST.CDS.40, Carnobacterium_maltaromaticum_S44_bc39__testmultiplegenomes.RAST.CDS.1901, Carnobacterium_maltaromaticum_S44_bc39__testmultiplegenomes.RAST.CDS.1902, Carnobacterium_maltaromaticum_S44_bc39__testmultiplegenomes.RAST.CDS.2955, Carnobacterium_maltaromaticum_S44_bc39__testmultiplegenomes.RAST.CDS.2491